Arginine and proline metabolism in Escherichia coli (genome 562.59170)
Subsystem of BiGGr 562_59170, a genome-scale metabolic model of Escherichia coli (genome 562.59170). It holds 38 reactions and 39 genes.
The model file names no subsystems; reactions are grouped by the subsystem or pathway that their identifiers have in BiGG, VMH, KEGG or MetaCyc, so a group may be only a fragment of its pathway.

reaction | equation | compartment | EC | gene rule | PMID
ACODA: acetylornithine deacetylase | N(2)-acetyl-L-ornithine + H2O → acetate + L-ornithinium(1+) | cytosol | 3.5.1.14, 3.5.1.16 | PCLCEADO_02627 | -
OCBT2i: ornithine carbamoyltransferase | carbamoyl phosphate(2-) + L-ornithinium(1+) ⇌ L-citrulline + hydron + phosphate | cytosol | - | PCLCEADO_02320 or PCLCEADO_02320 | -
ARGSS: argininosuccinate synthase | L-aspartate(1-) + ATP(4-) + L-citrulline → adenosine 5'-monophosphate(2-) + (N(omega)-L-arginino)succinate(1-) + hydron + diphosphate(3-) | cytosol | 6.3.4.5 | PCLCEADO_03413 | -
ARGSL: argininosuccinate lyase | (N(omega)-L-arginino)succinate(1-) ⇌ L-argininium(1+) + fumarate(2-) | cytosol | 4.3.2.1 | PCLCEADO_02624 | -
ARGDC: arginine decarboxylase | L-argininium(1+) + hydron → agmatinium(2+) + CO2 | cytosol | 4.1.1.19 | PCLCEADO_02463 | -
AGMT: agmatinase | agmatinium(2+) + H2O → 1,4-butanediammonium + carbamimidic acid | cytosol | 3.5.3.11 | PCLCEADO_03653 | -
PTRCTA: Putrescine Transaminase | 2-oxoglutarate(2-) + 1,4-butanediammonium → 4-ammoniobutanal + L-glutamate(1-) | cytosol | 2.6.1.29, 2.6.1.82 | PCLCEADO_03511 | -
ABUTD: Aminobutyraldehyde dehydrogenase | 4-ammoniobutanal + H2O + NAD(1-) → gamma-aminobutyric acid + 2 hydron + NADH(2-) | cytosol | 1.2.1.-, 1.2.1.19, 1.2.1.3 | PCLCEADO_00704 | -
ABTA: 4-aminobutyrate transaminase | gamma-aminobutyric acid + 2-oxoglutarate(2-) → L-glutamate(1-) + 4-oxobutanoate | cytosol | 2.6.1.19 | PCLCEADO_03967 or PCLCEADO_00814 | -
ACOTA: acetylornithine transaminase | N(2)-acetyl-L-ornithine + 2-oxoglutarate(2-) ⇌ 2-acetamido-5-oxopentanoate + L-glutamate(1-) | cytosol | 2.6.1.11 | PCLCEADO_00418 or PCLCEADO_03246 or PCLCEADO_03967 or PCLCEADO_00814 | -
AGPR: N-acetyl-g-glutamyl-phosphate reductase | 2-acetamido-5-oxopentanoate + NADP(3-) + phosphate ⇌ N-acetyl-L-gamma-glutamyl phosphate(3-) + hydron + NADPH(4-) | cytosol | 1.2.1.38 | PCLCEADO_02626 | -
G5SD: glutamate-5-semialdehyde dehydrogenase | L-gamma-glutamyl phosphate(2-) + hydron + NADPH(4-) → L-glutamic 5-semialdehyde zwitterion + NADP(3-) + phosphate | cytosol | 1.2.1.41 | PCLCEADO_01930 | -
G5SADs: L-glutamate 5-semialdehyde dehydratase (spontaneous) | L-glutamic 5-semialdehyde zwitterion → (S)-1-pyrroline-5-carboxylate + H2O + hydron | cytosol | - | none (spontaneous) | -
ADMDC: adenosylmethionine decarboxylase | (S)-S-adenosyl-L-methionine + hydron → S-adenosylmethioninaminium + CO2 | cytosol | 4.1.1.50 | PCLCEADO_02073 | -
SPMS: spermidine synthase | S-adenosylmethioninaminium + 1,4-butanediammonium → 5'-S-methyl-5'-thioadenosine + hydron + spermidine(3+) | cytosol | 2.5.1.16 | PCLCEADO_02072 | -
MTAN: methylthioadenosine nucleosidase | 5'-S-methyl-5'-thioadenosine + H2O → S-methyl-5-thio-D-ribofuranose + adenine | cytosol | 3.2.2.16, 3.2.2.9 | PCLCEADO_02034 | -
P5CR: pyrroline-5-carboxylate reductase | (S)-1-pyrroline-5-carboxylate + 2 hydron + NADPH(4-) → NADP(3-) + L-proline | cytosol | 1.5.1.2 | PCLCEADO_01825 | -
SSALy: succinate-semialdehyde dehydrogenase (NADP) | H2O + NADP(3-) + 4-oxobutanoate → 2 hydron + NADPH(4-) + succinate(2-) | cytosol | 1.2.1.16, 1.2.1.79 | PCLCEADO_00616 or PCLCEADO_03968 | -
SADH: Succinylarginine dihydrolase | 2 H2O + 2 hydron + N(2)-(3-carboxylatopropionyl)-L-arginine(1-) → CO2 + 2 ammonium + N(2)-succinyl-L-ornithinate(1-) | cytosol | 3.5.3.23 | PCLCEADO_00421 | -
SOTA: Succinylornithine transaminase | 2-oxoglutarate(2-) + N(2)-succinyl-L-ornithinate(1-) → L-glutamate(1-) + N-succinyl-L-glutamic 5-semialdehyde(2-) | cytosol | 2.6.1.81 | PCLCEADO_00418 | -
GLU5K: glutamate 5-kinase | ATP(4-) + L-glutamate(1-) → ADP(3-) + L-gamma-glutamyl phosphate(2-) | cytosol | 2.7.2.11 | PCLCEADO_01931 | -
ACGS: N-acetylglutamate synthase | acetyl-CoA(4-) + L-glutamate(1-) → N-acetyl-L-glutamate(2-) + coenzyme A(4-) + hydron | cytosol | 2.3.1.1 | PCLCEADO_03805 | -
ACGK: acetylglutamate kinase | N-acetyl-L-glutamate(2-) + ATP(4-) → N-acetyl-L-gamma-glutamyl phosphate(3-) + ADP(3-) | cytosol | 2.7.2.8 | PCLCEADO_02625 | -
ORNDC: Ornithine Decarboxylase | hydron + L-ornithinium(1+) → CO2 + 1,4-butanediammonium | cytosol | 4.1.1.17 | PCLCEADO_03626 or PCLCEADO_01488 | -
SGSAD: Succinylglutamic semialdehyde dehydrogenase | H2O + NAD(1-) + N-succinyl-L-glutamic 5-semialdehyde(2-) → 2 hydron + NADH(2-) + N-(3-carboxylatopropanoyl)-L-glutamate(3-) | cytosol | 1.2.1.71 | PCLCEADO_00420 | -
SGDS: Succinylglutamate desuccinylase | H2O + N-(3-carboxylatopropanoyl)-L-glutamate(3-) → L-glutamate(1-) + succinate(2-) | cytosol | 3.5.1.96 | PCLCEADO_00422 | -
PROD3: Proline dehydrogenase (q8) | L-proline + ubiquinone-8 → (S)-1-pyrroline-5-carboxylate + hydron + ubiquinol-8 | cytosol | - | PCLCEADO_01163 | -
P5CD: 1-pyrroline-5-carboxylate dehydrogenase | (S)-1-pyrroline-5-carboxylate + 2 H2O + NAD(1-) → L-glutamate(1-) + hydron + NADH(2-) | cytosol | 1.2.1.88, 1.5.1.12 | PCLCEADO_01163 | -
GSPMDS: Glutathionylspermidine synthetase | ATP(4-) + glutathionate(1-) + spermidine(3+) → ADP(3-) + glutathionylspermidinium(2+) + hydron + phosphate | cytosol | 6.3.1.8, 6.3.1.9 | PCLCEADO_03587 | -
GSPMDA: Glutathionylspermidine amidase | glutathionylspermidinium(2+) + H2O → glutathionate(1-) + spermidine(3+) | cytosol | 3.5.1.-, 3.5.1.78 | PCLCEADO_03587 | -
SPMDAT1: Spermidine acetyltransferase | acetyl-CoA(4-) + spermidine(3+) → N(1)-acetylspermidinium(2+) + coenzyme A(4-) + hydron | cytosol | 2.3.1.57 | PCLCEADO_00584 | -
SPMDAT2: Spermidine acetyltransferase (N8) | acetyl-CoA(4-) + spermidine(3+) → coenzyme A(4-) + hydron + N(8)-acetylspermidinium(2+) | cytosol | 2.3.1.57, 2.6.1.29 | PCLCEADO_00584 | -
APCS: aminopropylcadaverine synthase | cadaverine(2+) + S-adenosylmethioninaminium → 5'-S-methyl-5'-thioadenosine + hydron + aminopropylcadaverine(3+) | cytosol | 2.5.1, 2.5.1.16 | PCLCEADO_02072 | -
SSALx: succinate-semialdehyde dehydrogenase (NAD) | H2O + NAD(1-) + 4-oxobutanoate → 2 hydron + NADH(2-) + succinate(2-) | cytosol | 1.2.1.16, 1.2.1.24 | PCLCEADO_00616 | -
AST: Arginine succinyltransferase | L-argininium(1+) + succinyl-CoA(5-) → coenzyme A(4-) + hydron + N(2)-(3-carboxylatopropionyl)-L-arginine(1-) | cytosol | 2.3.1.109 | PCLCEADO_00419 | -
CBPS: carbamoyl-phosphate synthase (glutamine-hydrolysing) | 2 ATP(4-) + L-glutamine + H2O + hydrogencarbonate → 2 ADP(3-) + carbamoyl phosphate(2-) + L-glutamate(1-) + 2 hydron + phosphate | cytosol | 6.3.5.5 | PCLCEADO_02158 and PCLCEADO_02157 | -
ARGDCpp: arginine decarboxylase | L-argininium(1+) + hydron → agmatinium(2+) + CO2 | periplasm | 4.1.1.19 | PCLCEADO_03651 | -
AMPTASEPG: aminopeptidase (pro-gly) | H2O + L-prolinylglycine zwitterion → glycine + L-proline | cytosol | - | PCLCEADO_04076 or PCLCEADO_01244 or PCLCEADO_02314 or PCLCEADO_01936 | -

Genes: PCLCEADO_01930, PCLCEADO_03511, PCLCEADO_03967, PCLCEADO_00814, PCLCEADO_00616, PCLCEADO_02073, PCLCEADO_03653, PCLCEADO_02463, PCLCEADO_03413, PCLCEADO_02626, PCLCEADO_02072, PCLCEADO_02627, PCLCEADO_00419, PCLCEADO_00422, PCLCEADO_03587, PCLCEADO_01163, PCLCEADO_00584, PCLCEADO_01825, PCLCEADO_02320, PCLCEADO_00418, PCLCEADO_00420, PCLCEADO_03246, PCLCEADO_02624, PCLCEADO_02158, PCLCEADO_02157, PCLCEADO_01931, PCLCEADO_03968, PCLCEADO_03651, PCLCEADO_02625, PCLCEADO_00421, PCLCEADO_00704, PCLCEADO_02034, PCLCEADO_03805, PCLCEADO_03626, PCLCEADO_01488, PCLCEADO_04076, PCLCEADO_01244, PCLCEADO_02314, PCLCEADO_01936